B22L (wtscott31/megasphaera-mjr8396c-gem): LNT-DEGRADATION
Organism: an organism or community that the file does not name
13 reactions and 8 genes.

1. ATP phosphohydrolase (disaccharide-importing) (rxn05598_c0), EC 7.5.2.2
   H2O [cytosol] + ATP [cytosol] + LACT [extracellular space] => Phosphate [cytosol] + H+ [cytosol] + ADP [cytosol] + LACT [cytosol]
   Genes: NZ_CP007443_1_1713 or NZ_CP007443_1_199

2. Lactose galactohydrolase (rxn00816_c0), EC 3.2.1.108
   H2O + LACT => D-Glucose + Galactose  (cytosol)
   Genes: NZ_CP007443_1_1642 or NZ_CP007443_1_1663 or NZ_CP007443_1_1702 or NZ_CP007443_1_1724 or NZ_CP007443_1_1728 or NZ_CP007443_1_74

3. Lactose galactohydrolase (rxn15230_c0), EC 3.2.1.108
   H2O + LACT => Galactose + ALPHA-D-GLUCOSE  (cytosol)
   Genes: NZ_CP007443_1_1642 or NZ_CP007443_1_1663 or NZ_CP007443_1_1702 or NZ_CP007443_1_1724 or NZ_CP007443_1_1728 or NZ_CP007443_1_74

4. Lactose galactohydrolase (rxn15582_c0), EC 3.2.1.108
   H2O + LACT => beta D-Galactose + ALPHA-D-GLUCOSE  (cytosol)
   Genes: NZ_CP007443_1_1642 or NZ_CP007443_1_1663 or NZ_CP007443_1_1702 or NZ_CP007443_1_1724 or NZ_CP007443_1_1728

5. Lactase (rxn15588_c0), EC 3.2.1.108
   H2O + LACT => beta-D-Glucose + beta D-Galactose  (cytosol)
   Genes: NZ_CP007443_1_1642 or NZ_CP007443_1_1663 or NZ_CP007443_1_1702 or NZ_CP007443_1_1724 or NZ_CP007443_1_1728

6. ATP phosphohydrolase (disaccharide-importing) (rxn05608_c0), EC 7.5.2.1
   H2O [cytosol] + ATP [cytosol] + Amylotriose [extracellular space] => Phosphate [cytosol] + H+ [cytosol] + ADP [cytosol] + Amylotriose [cytosol]
   Genes: NZ_CP007443_1_1713

7. ATP phosphohydrolase (disaccharide-importing) (rxn10833_c0), EC 7.5.2.2
   H2O [cytosol] + ATP [cytosol] + Maltoheptaose [extracellular space] => Phosphate [cytosol] + H+ [cytosol] + ADP [cytosol] + Maltoheptaose [cytosol]
   Genes: NZ_CP007443_1_1713 or NZ_CP007443_1_199

8. ATP phosphohydrolase (disaccharide-importing) (rxn10839_c0), EC 7.5.2.2
   H2O [cytosol] + ATP [cytosol] + TRHL [extracellular space] => Phosphate [cytosol] + H+ [cytosol] + ADP [cytosol] + TRHL [cytosol]
   Genes: NZ_CP007443_1_1713 or NZ_CP007443_1_199

9. ATP phosphohydrolase (disaccharide-importing) (rxn18552_c0), EC 3.6.3.18
   H2O [cytosol] + ATP [cytosol] + Stachyose [extracellular space] => Phosphate [cytosol] + H+ [cytosol] + ADP [cytosol] + Stachyose [cytosol]
   Genes: NZ_CP007443_1_1713 or NZ_CP007443_1_199

10. ATP phosphohydrolase (lbeta-lactose importing) (rxn90005_c0), EC 7.5.2.2
   H2O [cytosol] + ATP [cytosol] + beta-Lactose [extracellular space] => Phosphate [cytosol] + H+ [cytosol] + ADP [cytosol] + beta-Lactose [cytosol]
   Genes: NZ_CP007443_1_1713 or NZ_CP007443_1_199

11. Lactose galactohydrolase (rxn15136_c0), EC 3.2.1.108
   H2O + beta-Lactose => beta-D-Glucose + beta D-Galactose  (cytosol)
   Genes: NZ_CP007443_1_1642 or NZ_CP007443_1_1663 or NZ_CP007443_1_1702 or NZ_CP007443_1_1724 or NZ_CP007443_1_1728

12. Lactose galactohydrolase (rxn35560_c0), EC 3.2.1.108
   H2O + beta-Lactose => D-Glucose + Galactose  (cytosol)
   Genes: NZ_CP007443_1_1642 or NZ_CP007443_1_1663 or NZ_CP007443_1_1702 or NZ_CP007443_1_1724 or NZ_CP007443_1_1728

13. Lacto-N-biose ABC transporter (rxn90009_c0), EC 7.5.2.2
   H2O [cytosol] + ATP [cytosol] + Lacto-N-biose [extracellular space] => Phosphate [cytosol] + H+ [cytosol] + ADP [cytosol] + Lacto-N-biose [cytosol]
   Genes: NZ_CP007443_1_1713 or NZ_CP007443_1_199